Reactions with no subsystem in Lachnoclostridium sp. UBA6475 (part 1 of 2)
Subsystem of 1946696.0 (lanl/friendlyNets), a genome-scale metabolic model of Lachnoclostridium sp. UBA6475. It holds 257 reactions and 272 genes.

1. FACOAL160(ISO) (rxn05250_c0), EC 6.2.1.3
   fa6 + ATP + CoA => AMP + fa6coa + PPi  (cytosol)
   Genes: WP_065548598.1 or WP_065551164.1 or WP_236945965.1 or WP_236945964.1 or WP_236945598.1 or WP_065549219.1 or WP_065551367.1 or WP_065547221.1

2. DNA replication (rxn13783_c0)
   => DNA replication  (cytosol)
   Genes: (WP_065547372.1 and WP_065549352.1 and (WP_002583679.1 or WP_002585698.1) and (WP_004074409.1 or WP_065551869.1 or WP_065547593.1) and (WP_065548246.1 or WP_065548055.1) and WP_065551920.1 and (WP_065549355.1 or WP_065549706.1) and WP_002566401.1 and WP_004083175.1 and WP_065547412.1 and WP_065550977.1 and WP_065549356.1 and WP_022200879.1 and WP_065549353.1 and (WP_022201831.1 or WP_065547190.1 or WP_065547156.1) and WP_065549180.1 and WP_065549106.1) or WP_002587685.1 or WP_065547314.1

3. biomass (bio1)
   0.0251172 Phosphatidylglycerol dioctadecanoyl + 0.00309563 Stearoyllipoteichoic acid (n=24), linked, unsubstituted + 0.00309563 Stearoyllipoteichoic acid (n=24), linked, glucose substituted + 0.0251172 Stearoylcardiolipin (B. subtilis) + 0.00309563 Stearoyllipoteichoic acid (n=24), linked, N-acetyl-D-glucosamine + 0.00309563 tcam + 0.00719528 Ca2+ + 0.00309563 Stearoyllipoteichoic acid (n=24), linked, D-alanine substituted + 0.00719528 Cl- + 0.0116907 dGTP + 0.00719528 S-Adenosyl-L-methionine + 0.409331 Glycine + 0.176189 L-Phenylalanine + RNA transcription + Protein biosynthesis + 0.00719528 Siroheme + 0.161028 L-Proline + 0.00719528 Calomide + 0.00719528 Mn2+ + 0.00719528 Tetrahydrofolate + 0.00719528 FAD + 0.0544956 L-Tryptophan + 0.0151845 TTP + 0.0424026 GTP + 0.00309563 glycerol teichoic acid (n=45), linked, unsubstituted + 0.11104 L-Tyrosine + 0.186842 L-Threonine + 0.267561 L-Alanine + 0.00719528 Sulfate + 0.0261242 CTP + 0.261005 L-Glutamine + 0.0251172 phosphatidylethanolamine dioctadecanoyl + 41.2914 ATP + 0.00719528 NADP + 0.056954 L-Cysteine + 0.00719528 Fe2+ + 0.00719528 BIOT + 0.193398 L-Arginine + 0.00719528 Heme + 0.00719528 Putrescine + 0.34746 L-Leucine + 0.00719528 UDP-N-acetylglucosamine + 0.00719528 CoA + 0.00719528 ACP + 0.00719528 Spermidine + 0.148326 L-Aspartate + 0.00719528 TPP + 0.00309563 glycerol teichoic acid (n=45), linked, D-ala substituted + 0.00719528 Mg + 0.00309563 Bactoprenyl diphosphate + 0.00719528 NAD + DNA replication + 0.261005 L-Glutamate + 0.00309563 Peptidoglycan polymer (n subunits) + 0.0151845 dATP + 0.00719528 FMN + 0.00719528 K+ + 0.216753 L-Serine + 0.00719528 GSH + 0.00719528 Zn2+ + 0.00719528 Menaquinone 8 + 0.307716 L-Valine + 0.148326 L-Asparagine + 41.257 H+ + 0.0819482 L-Histidine + 0.113498 L-Methionine + 0.0116907 dCTP + 0.00719528 Riboflavin + 0.270429 L-Isoleucine + 0.0282247 UTP + 0.00719528 5-Methyltetrahydrofolate + 0.00719528 fe3 + 0.323695 L-Lysine + 0.00719528 10-Formyltetrahydrofolate + 0.00309563 glycerol teichoic acid (n=45), linked, glucose substituted + 0.00719528 Ubiquinone-8 + 0.00719528 Co2+ + 0.00719528 Cu2+ + 0.00719528 Pyridoxal phosphate + 0.00719528 2-Demethylmenaquinone 8 => Biomass + 0.00719528 Cobinamide + 41.2498 Phosphate + 0.00719528 apo-ACP + 0.00719528 Dimethylbenzimidazole + 41.257 ADP + 0.0123825 Peptidoglycan polymer (n-1 subunits) + 45.354 H2O + 0.184897 PPi  (cytosol)

4. Teichoic acid (glucose substituted) export (rxn10195_c0), EC 3.6.3.40
   Prenol-45n teichoic acid-glucose substituted + Peptidoglycan polymer (n-1 subunits) <=> glycerol teichoic acid (n=45), linked, glucose substituted + H+ + Undecaprenylphosphate  (cytosol)
   Genes: (WP_057571886.1 or WP_065548723.1) and WP_065548740.1

5. Teichoic acid (unsubstituted) export (rxn10194_c0), EC 3.6.3.40
   Prenol-45n teichoic acid + Peptidoglycan polymer (n-1 subunits) <=> glycerol teichoic acid (n=45), linked, unsubstituted + H+ + Undecaprenylphosphate  (cytosol)
   Genes: (WP_057571886.1 or WP_065548723.1) and WP_065548740.1

6. Teichoic acid (D-alanine substituted) export (rxn10196_c0), EC 3.6.3.40
   Prenol-45n teichoic acid-alanine substituted + Peptidoglycan polymer (n-1 subunits) <=> glycerol teichoic acid (n=45), linked, D-ala substituted + H+ + Undecaprenylphosphate  (cytosol)
   Genes: (WP_057571886.1 or WP_065548723.1) and WP_065548740.1

7. Peptidoglycan subunit synthesis (rxn10199_c0)
   Undecaprenyl-diphospho-N-acetylmuramoyl--N-acetylglucosamine-L-ala-D-glu-meso-2-6-diaminopimeloyl-D-ala-D-ala + Peptidoglycan polymer (n-1 subunits) <=> Bactoprenyl diphosphate + Peptidoglycan polymer (n subunits)  (cytosol)
   Genes: WP_065548604.1 or WP_065548999.1 or WP_065551533.1

8. aminopeptidase (rxn12637_c0), EC 3.4.13.18
   gly-asp-L + H2O <=> Glycine + L-Aspartate  (cytosol)
   Genes: WP_065547780.1 or WP_022200414.1 or WP_065549269.1 or WP_065548776.1 or WP_065547780.1

9. Gly-Phe aminopeptidase (rxn12846_c0), EC 3.4.11.2
   Gly-Phe + H2O <=> L-Phenylalanine + Glycine  (cytosol)
   Genes: WP_065547780.1 or WP_022200414.1 or WP_065549269.1 or WP_065548776.1 or WP_065547780.1

10. aminopeptidase (rxn12641_c0), EC 3.4.13.18
   H2O + L-alanylglycine <=> L-Alanine + Glycine  (cytosol)
   Genes: WP_065547780.1 or WP_022200414.1 or WP_065549269.1 or WP_065548776.1 or WP_065547780.1

11. Gly-Try aminopeptidase (rxn12847_c0), EC 3.4.11.2
   Gly-Tyr + H2O <=> L-Tyrosine + Glycine  (cytosol)
   Genes: WP_065547780.1 or WP_022200414.1 or WP_065549269.1 or WP_065548776.1 or WP_065547780.1

12. aminopeptidase (rxn12646_c0), EC 3.4.13.18
   Gly-Gln + H2O <=> Glycine + L-Glutamine  (cytosol)
   Genes: WP_065547780.1 or WP_022200414.1 or WP_065549269.1 or WP_065548776.1 or WP_065547780.1

13. Gly-Cys aminopeptidase (rxn12844_c0), EC 3.4.11.2
   Gly-Cys + H2O <=> Glycine + L-Cysteine  (cytosol)
   Genes: WP_065547780.1 or WP_022200414.1 or WP_065549269.1 or WP_065548776.1 or WP_065547780.1

14. methionyl aminopeptidase (rxn12634_c0)
   gly-glu-L + H2O <=> L-Glutamate + Glycine  (cytosol)
   Genes: WP_065547780.1 or WP_022200414.1 or WP_065549269.1 or WP_065548776.1 or WP_065547780.1

15. 10-Formyltetrahydrofolate:L-glutamate ligase (ADP-forming) (rxn01210_c0), EC 6.3.2.12, 6.3.2.17
   10-Formyltetrahydrofolate + ATP + L-Glutamate => 10-Formyl-THF-L-glutamate + ADP + Phosphate + H+  (cytosol)
   Genes: WP_065551526.1 and WP_065551526.1

16. methionyl aminopeptidase (rxn12640_c0)
   H2O + ala-L-glu-L <=> L-Glutamate + L-Alanine  (cytosol)
   Genes: WP_065547780.1 or WP_022200414.1 or WP_065549269.1 or WP_065548776.1 or WP_065547780.1

17. methionyl aminopeptidase (rxn12644_c0)
   H2O + ala-L-Thr-L <=> L-Threonine + L-Alanine  (cytosol)
   Genes: WP_065547780.1 or WP_022200414.1 or WP_065549269.1 or WP_065548776.1 or WP_065547780.1

18. aminopeptidase (rxn12639_c0), EC 3.4.13.18
   Ala-Gln + H2O <=> L-Alanine + L-Glutamine  (cytosol)
   Genes: WP_065547780.1 or WP_022200414.1 or WP_065549269.1 or WP_065548776.1 or WP_065547780.1

19. aminopeptidase (rxn12633_c0), EC 3.4.13.18
   H2O + ala-L-asp-L <=> L-Alanine + L-Aspartate  (cytosol)
   Genes: WP_065547780.1 or WP_022200414.1 or WP_065549269.1 or WP_065548776.1 or WP_065547780.1

20. aminopeptidase (rxn12642_c0), EC 3.4.13.18
   Ala-His + H2O <=> L-Alanine + L-Histidine  (cytosol)
   Genes: WP_065547780.1 or WP_022200414.1 or WP_065549269.1 or WP_065548776.1 or WP_065547780.1

21. methionyl aminopeptidase (rxn12636_c0)
   met-L-ala-L + H2O + H+ <=> L-Alanine + L-Methionine  (cytosol)
   Genes: WP_065547780.1 or WP_022200414.1 or WP_065549269.1 or WP_065548776.1 or WP_065547780.1

22. aminopeptidase (rxn12635_c0), EC 3.4.13.18
   H2O + Gly-Met <=> Glycine + L-Methionine  (cytosol)
   Genes: WP_065547780.1 or WP_022200414.1 or WP_065549269.1 or WP_065548776.1 or WP_065547780.1

23. Gly-Leu aminopeptidase (rxn12845_c0), EC 3.4.11.2
   Gly-Leu + H2O <=> Glycine + L-Leucine  (cytosol)
   Genes: WP_065547780.1 or WP_022200414.1 or WP_065549269.1 or WP_065548776.1 or WP_065547780.1

24. methionyl aminopeptidase (rxn12645_c0)
   H2O + gly-asn-L <=> Glycine + L-Asparagine  (cytosol)
   Genes: WP_065547780.1 or WP_022200414.1 or WP_065549269.1 or WP_065548776.1 or WP_065547780.1

25. Lysophospholipase L1 (2-acylglycerophosphoethanolamine, n-C16:1) (periplasm) (rxn08807_c0), EC 3.1.1.5
   1-Acyl-sn-glycero-3-phosphoethanolamine hexadec-9-enoyl + H2O <=> Glycerophosphoethanolamine + hexadecenoate + H+  (cytosol)
   Genes: WP_157127726.1 or WP_236945984.1

26. Lysophospholipase L2 (2-acylglycerophosphoethanolamine, n-C12:0) (rxn08838_c0), EC 3.1.1.5
   2-Acyl-sn-glycero-3-phosphoethanolamine dodecanoyl + H2O <=> H+ + Glycerophosphoethanolamine + ddca  (cytosol)
   Genes: WP_157127726.1 or WP_236945984.1

27. Lysophospholipase L1 (2-acylglycerophosphoethanolamine, n-C18:1) (periplasm) (rxn08809_c0), EC 3.1.1.5
   L-2-Lysophosphatidylethanolamine + H2O <=> H+ + Glycerophosphoethanolamine + octadecenoate  (cytosol)
   Genes: WP_157127726.1 or WP_236945984.1

28. Lysophospholipase L2 (2-acylglycerophosphoethanolamine, n-C16:0) (rxn08841_c0), EC 3.1.1.5
   2-Acyl-sn-glycero-3-phosphoethanolamine (n-C16:0) + H2O <=> Palmitate + H+ + Glycerophosphoethanolamine  (cytosol)
   Genes: WP_157127726.1 or WP_236945984.1

29. Lysophospholipase L1 (2-acylglycerophosphotidate, n-C16:0) (periplasm) (rxn08799_c0), EC 3.1.1.5
   1-hexadecanoyl-sn-glycerol 3-phosphate + H2O <=> 2 H+ + Glycerol-3-phosphate + Palmitate  (cytosol)
   Genes: WP_157127726.1 or WP_236945984.1

30. isopentadecanoyl-CDPdiacylglycerol:sn-glycerol-3-phosphate 3-phosphatidyltransferase (rxn10262_c0), EC 2.7.8.5
   Glycerol-3-phosphate + CDP-1,2-diisopentadecanoylglycerol <=> Diisopentadecanoylphosphatidylglycerophosphate + CMP  (cytosol)
   Genes: WP_065548628.1 or WP_065551591.1

31. Lysophospholipase L2 (2-acylglycerophosphotidate, n-C12:0) (rxn08817_c0), EC 3.1.1.5
   2-dodecanoyl-sn-glycerol 3-phosphate + H2O <=> ddca + 2 H+ + Glycerol-3-phosphate  (cytosol)
   Genes: WP_157127726.1 or WP_236945984.1

32. Lysophospholipase L1 (2-acylglycerophosphotidate, n-C12:0) (periplasm) (rxn08796_c0), EC 3.1.1.5
   1-dodecanoyl-sn-glycerol 3-phosphate + H2O <=> H+ + Glycerol-3-phosphate + ddca  (cytosol)
   Genes: WP_157127726.1 or WP_236945984.1

33. Lysophospholipase L2 (2-acylglycerophosphotidate, n-C18:1) (rxn08823_c0), EC 3.1.1.5
   2-octadec-11-enoyl-sn-glycerol 3-phosphate + H2O <=> octadecenoate + 2 H+ + Glycerol-3-phosphate  (cytosol)
   Genes: WP_157127726.1 or WP_236945984.1

34. Lysophospholipase L1 (2-acylglycerophosphotidate, n-C18:1) (periplasm) (rxn08802_c0), EC 3.1.1.5
   1-octadec-11-enoyl-sn-glycerol 3-phosphate + H2O <=> 2 H+ + Glycerol-3-phosphate + octadecenoate  (cytosol)
   Genes: WP_157127726.1 or WP_236945984.1

35. anteisopentadecanoyl-CDPdiacylglycerol:sn-glycerol-3-phosphate 3-phosphatidyltransferase (rxn10263_c0), EC 2.7.8.5
   Glycerol-3-phosphate + CDP-1,2-dianteisopentadecanoylglycerol <=> Dianteisopentadecanoylphosphatidylglycerophosphate + CMP  (cytosol)
   Genes: WP_065548628.1 or WP_065551591.1

36. Phosphatidylglycerol synthase (n-C16:0) (rxn09111_c0), EC 2.7.8.5
   CDP-1,2-dihexadecanoylglycerol + Glycerol-3-phosphate <=> Phosphatidylglycerophosphate dihexadecanoyl + CMP  (cytosol)
   Genes: WP_065548628.1 or WP_065551591.1

37. Phosphatidylglycerol synthase (n-C18:1) (rxn09114_c0), EC 2.7.8.5
   CDP-1,2-dioctadec-11-enoylglycerol + Glycerol-3-phosphate <=> Phosphatidylglycerophosphate dioctadec-11-enoyl + CMP  (cytosol)
   Genes: WP_065548628.1 or WP_065551591.1

38. Lysophospholipase L2 (2-acylglycerophosphotidate, n-C18:0) (rxn08822_c0), EC 3.1.1.5
   2-octadecanoyl-sn-glycerol 3-phosphate + H2O <=> ocdca + 2 H+ + Glycerol-3-phosphate  (cytosol)
   Genes: WP_157127726.1 or WP_236945984.1

39. Lysophospholipase L1 (2-acylglycerophosphotidate, n-C18:0) (periplasm) (rxn08801_c0), EC 3.1.1.5
   1-octadecanoyl-sn-glycerol 3-phosphate + H2O <=> H+ + Glycerol-3-phosphate + ocdca  (cytosol)
   Genes: WP_157127726.1 or WP_236945984.1

40. isohexadecanoyl-CDPdiacylglycerol:sn-glycerol-3-phosphate 3-phosphatidyltransferase (rxn10264_c0), EC 2.7.8.5
   Glycerol-3-phosphate + CDP-1,2-diisohexadecanoylglycerol <=> Diisohexadecanoylphosphatidylglycerophosphate + CMP  (cytosol)
   Genes: WP_065548628.1 or WP_065551591.1

41. Lysophospholipase L2 (2-acylglycerophosphotidate, n-C16:1) (rxn08821_c0), EC 3.1.1.5
   2-hexadec-9-enoyl-sn-glycerol 3-phosphate + H2O <=> 2 H+ + Glycerol-3-phosphate + hexadecenoate  (cytosol)
   Genes: WP_157127726.1 or WP_236945984.1

42. glycerol-3-phosphate acyltransferase (C12:0) (rxn08546_c0), EC 2.3.1.15
   Glycerol-3-phosphate + Dodecanoyl-ACP => ACP + 1-dodecanoyl-sn-glycerol 3-phosphate  (cytosol)
   Genes: WP_002564308.1 or WP_002584550.1 or WP_065548599.1

43. acyl-[acyl-carrier-protein] synthetase  (n-C16:1) (rxn08017_c0), EC 6.2.1.20
   ATP + ACP + hexadecenoate => Hexadecenoyl-ACP + PPi + AMP + 2 H+  (cytosol)
   Genes: WP_002564308.1 or WP_002584550.1 or WP_065548599.1

44. laurate-[acyl-carrier-protein] ligase (rxn08020_c0), EC 6.2.1.20
   ATP + ddca + ACP => PPi + AMP + H+ + Dodecanoyl-ACP  (cytosol)
   Genes: WP_002564308.1 or WP_002584550.1 or WP_065548599.1

45. acyl-[acyl-carrier-protein] synthetase  (n-C14:1) (rxn08015_c0), EC 6.2.1.20
   ATP + ACP + tetradecenoate => PPi + AMP + 2 H+ + Tetradecenoyl-ACP  (cytosol)
   Genes: WP_002564308.1 or WP_002584550.1 or WP_065548599.1

46. glycerol-3-phosphate acyltransferase (C14:1) (rxn08548_c0), EC 2.3.1.15
   Tetradecenoyl-ACP + 2 H+ + Glycerol-3-phosphate => ACP + 1-tetradec-7-enoyl-sn-glycerol 3-phosphate  (cytosol)
   Genes: WP_002564308.1 or WP_002584550.1 or WP_065548599.1

47. Lysophospholipase L1 (2-acylglycerophosphotidate, n-C14:1) (periplasm) (rxn08798_c0), EC 3.1.1.5
   1-tetradec-7-enoyl-sn-glycerol 3-phosphate + H2O => tetradecenoate + 2 H+ + Glycerol-3-phosphate  (cytosol)
   Genes: WP_157127726.1 or WP_236945984.1

48. Phosphatidylglycerol synthase (n-C18:0) (rxn09113_c0), EC 2.7.8.5
   Glycerol-3-phosphate + CDP-1,2-dioctadecanoylglycerol <=> Phosphatidylglycerophosphate dioctadecanoyl + CMP  (cytosol)
   Genes: WP_065548628.1 or WP_065551591.1

49. phosphatidylglycerol phosphate phosphatase (n-C18:0) (rxn09106_c0), EC 3.1.3.27
   H2O + Phosphatidylglycerophosphate dioctadecanoyl => Phosphate + H+ + Phosphatidylglycerol dioctadecanoyl  (cytosol)

50. stearoyl-cardiolipin synthase (rxn10336_c0)
   2 Phosphatidylglycerol dioctadecanoyl => Glycerol + Stearoylcardiolipin (B. subtilis)  (cytosol)

51. Lysophospholipase L2 (2-acylglycerophosphotidate, n-C16:0) (rxn08820_c0), EC 3.1.1.5
   2-hexadecanoyl-sn-glycerol 3-phosphate + H2O <=> 2 H+ + Glycerol-3-phosphate + Palmitate  (cytosol)
   Genes: WP_157127726.1 or WP_236945984.1

52. Phosphatidylglycerol synthase (n-C14:1) (rxn09110_c0), EC 2.7.8.5
   Glycerol-3-phosphate + CDP-1,2-ditetradec-7-enoylglycerol <=> Phosphatidylglycerophosphate ditetradec-7-enoyl + CMP  (cytosol)
   Genes: WP_065548628.1 or WP_065551591.1

53. Lysophospholipase L2 (2-acylglycerophosphotidate, n-C14:0) (rxn08818_c0), EC 3.1.1.5
   2-tetradecanoyl-sn-glycerol 3-phosphate + H2O <=> 2 H+ + Glycerol-3-phosphate + Myristic acid  (cytosol)
   Genes: WP_157127726.1 or WP_236945984.1

54. Glycerophosphodiester phosphodiesterase (Glycerophosphoserine) (rxn08668_c0), EC 3.1.4.46
   Glycerophosphoserine + H2O <=> L-Serine + H+ + Glycerol-3-phosphate  (cytosol)
   Genes: WP_065549481.1 or WP_065548979.1

55. isohexadecanoyl-CDPdiacylglycerol-serine O-phosphatidyltransferase (rxn10231_c0), EC 2.7.8.8
   CDP-1,2-diisohexadecanoylglycerol + L-Serine => Diisohexadecanoylphosphatidylserine + CMP + 2 H+  (cytosol)
   Genes: WP_180324841.1

56. isohexadecanoyl-phosphatidylserine decarboxylase (rxn10237_c0), EC 4.1.1.65
   2 H+ + Diisohexadecanoylphosphatidylserine => Diisohexadecanoylphosphatidylethanolamine + CO2  (cytosol)
   Genes: WP_065550386.1

57. isotetradecanoyl-CDPdiacylglycerol-serine O-phosphatidyltransferase (rxn10228_c0), EC 2.7.8.8
   CDP-1,2-diisotetradecanoylglycerol + L-Serine => Diisotetradecanoylphosphatidylserine + CMP + 2 H+  (cytosol)
   Genes: WP_180324841.1

58. isotetradecanoyl-phosphatidylserine decarboxylase (rxn10234_c0), EC 4.1.1.65
   2 H+ + Diisotetradecanoylphosphatidylserine => Diisotetradecanoylphosphatidylethanolamine + CO2  (cytosol)
   Genes: WP_065550386.1

59. Phosphatidylserine syntase (n-C14:0) (rxn09206_c0), EC 2.7.8.8
   CDP-1,2-ditetradecanoylglycerol + L-Serine => phosphatidylserine ditetradecanoyl + CMP + 2 H+  (cytosol)
   Genes: WP_180324841.1

60. Phosphatidylserine decarboxylase (n-C14:0) (rxn09198_c0), EC 4.1.1.65
   2 H+ + phosphatidylserine ditetradecanoyl => phosphatidylethanolamine ditetradecanoyl + CO2  (cytosol)
   Genes: WP_065550386.1

61. Phosphatidylserine syntase (n-C16:1) (rxn09209_c0), EC 2.7.8.8
   CDP-1,2-dihexadec-9-enoylglycerol + L-Serine => phosphatidylserine dihexadec-9-enoyl + CMP + 2 H+  (cytosol)
   Genes: WP_180324841.1

62. Phosphatidylserine decarboxylase (n-C16:1) (rxn09201_c0), EC 4.1.1.65
   2 H+ + phosphatidylserine dihexadec-9-enoyl => phosphatidylethanolamine dihexadec-9enoyl + CO2  (cytosol)
   Genes: WP_065550386.1

63. anteisopentadecanoyl-CDPdiacylglycerol-serine O-phosphatidyltransferase (rxn10230_c0), EC 2.7.8.8
   CDP-1,2-dianteisopentadecanoylglycerol + L-Serine => Dianteisopentadecanoylphosphatidylserine + CMP + 2 H+  (cytosol)
   Genes: WP_180324841.1

64. anteisopentadecanoyl-phosphatidylserine decarboxylase (rxn10236_c0), EC 4.1.1.65
   2 H+ + Dianteisopentadecanoylphosphatidylserine => Dianteisopentadecanoylphosphatidylethanolamine + CO2  (cytosol)
   Genes: WP_065550386.1

65. anteisoheptadecanoyl-CDPdiacylglycerol-serine O-phosphatidyltransferase (rxn10227_c0), EC 2.7.8.8
   CDP-1,2-dianteisoheptadecanoylglycerol + L-Serine => Dianteisoheptadecanoylphosphatidylserine + CMP + 2 H+  (cytosol)
   Genes: WP_180324841.1

66. anteisoheptadecanoyl-phosphatidylserine decarboxylase (rxn10233_c0), EC 4.1.1.65
   2 H+ + Dianteisoheptadecanoylphosphatidylserine => Dianteisoheptadecanoylphosphatidylethanolamine + CO2  (cytosol)
   Genes: WP_065550386.1

67. Phosphatidylserine syntase (n-C18:0) (rxn09210_c0), EC 2.7.8.8
   L-Serine + CDP-1,2-dioctadecanoylglycerol => CMP + 2 H+ + phosphatidylserine dioctadecanoyl  (cytosol)
   Genes: WP_180324841.1

68. Phosphatidylserine decarboxylase (n-C18:0) (rxn09202_c0), EC 4.1.1.65
   phosphatidylserine dioctadecanoyl + 2 H+ => phosphatidylethanolamine dioctadecanoyl + CO2  (cytosol)
   Genes: WP_065550386.1

69. Phosphatidylserine syntase (n-C12:0) (rxn09205_c0), EC 2.7.8.8
   L-Serine + CDP-1,2-didodecanoylglycerol => CMP + 2 H+ + phosphatidylserine didodecanoyl  (cytosol)
   Genes: WP_180324841.1

70. Phosphatidylserine decarboxylase (n-C12:0) (rxn09197_c0), EC 4.1.1.65
   phosphatidylserine didodecanoyl + 2 H+ => phosphatidylethanolamine didodecanoyl + CO2  (cytosol)
   Genes: WP_065550386.1

71. isopentadecanoyl-CDPdiacylglycerol-serine O-phosphatidyltransferase (rxn10229_c0), EC 2.7.8.8
   L-Serine + CDP-1,2-diisopentadecanoylglycerol => CMP + 2 H+ + Diisopentadecanoylphosphatidylserine  (cytosol)
   Genes: WP_180324841.1

72. isopentadecanoyl-phosphatidylserine decarboxylase (rxn10235_c0), EC 4.1.1.65
   Diisopentadecanoylphosphatidylserine + 2 H+ => Diisopentadecanoylphosphatidylethanolamine + CO2  (cytosol)
   Genes: WP_065550386.1

73. isoheptadecanoyl-CDPdiacylglycerol-serine O-phosphatidyltransferase (rxn10226_c0), EC 2.7.8.8
   CDP-1,2-diisoheptadecanoylglycerol + L-Serine => Diisoheptadecanoylphosphatidylserine + CMP + 2 H+  (cytosol)
   Genes: WP_180324841.1

74. isoheptadecanoyl-phosphatidylserine decarboxylase (rxn10232_c0), EC 4.1.1.65
   2 H+ + Diisoheptadecanoylphosphatidylserine => Diisoheptadecanoylphosphatidylethanolamine + CO2  (cytosol)
   Genes: WP_065550386.1

75. Phosphatidylserine syntase (n-C18:1) (rxn09211_c0), EC 2.7.8.8
   L-Serine + CDP-1,2-dioctadec-11-enoylglycerol => phosphatidylserine dioctadec-11-enoyl + CMP + 2 H+  (cytosol)
   Genes: WP_180324841.1

76. Phosphatidylserine decarboxylase (n-C18:1) (rxn09203_c0), EC 4.1.1.65
   2 H+ + phosphatidylserine dioctadec-11-enoyl => phosphatidylethanolamine dioctadec-11-enoyl + CO2  (cytosol)
   Genes: WP_065550386.1

77. Phosphatidylserine syntase (n-C14:1) (rxn09207_c0), EC 2.7.8.8
   L-Serine + CDP-1,2-ditetradec-7-enoylglycerol => CMP + 2 H+ + phosphatidylserine ditetradec-7-enoyl  (cytosol)
   Genes: WP_180324841.1

78. Phosphatidylserine decarboxylase (n-C14:1) (rxn09199_c0), EC 4.1.1.65
   phosphatidylserine ditetradec-7-enoyl + 2 H+ => phosphatidylethanolamine ditetradec-7-enoyl + CO2  (cytosol)
   Genes: WP_065550386.1

79. Phosphatidylserine syntase (n-C16:0) (rxn09208_c0), EC 2.7.8.8
   L-Serine + CDP-1,2-dihexadecanoylglycerol => CMP + 2 H+ + phosphatidylserine dihexadecanoyl  (cytosol)
   Genes: WP_180324841.1

80. Phosphatidylserine decarboxylase (n-C16:0) (rxn09200_c0), EC 4.1.1.65
   phosphatidylserine dihexadecanoyl + 2 H+ => phosphatidylethanolamine dihexadecanoyl + CO2  (cytosol)
   Genes: WP_065550386.1

81. anteisoheptadecanoyl-CDPdiacylglycerol:sn-glycerol-3-phosphate 3-phosphatidyltransferase (rxn10260_c0), EC 2.7.8.5
   Glycerol-3-phosphate + CDP-1,2-dianteisoheptadecanoylglycerol <=> Dianteisoheptadecanoylphosphatidylglycerophosphate + CMP  (cytosol)
   Genes: WP_065548628.1 or WP_065551591.1

82. Phosphatidylglycerol synthase (n-C14:0) (rxn09109_c0), EC 2.7.8.5
   Glycerol-3-phosphate + CDP-1,2-ditetradecanoylglycerol <=> Phosphatidylglycerophosphate ditetradecanoyl + CMP  (cytosol)
   Genes: WP_065548628.1 or WP_065551591.1

83. isoheptadecanoyl-CDPdiacylglycerol:sn-glycerol-3-phosphate 3-phosphatidyltransferase (rxn10259_c0), EC 2.7.8.5
   Glycerol-3-phosphate + CDP-1,2-diisoheptadecanoylglycerol <=> Diisoheptadecanoylphosphatidylglycerophosphate + CMP  (cytosol)
   Genes: WP_065548628.1 or WP_065551591.1

84. glycerol-3-phosphate acyltransferase (C16:0) (rxn08549_c0), EC 2.3.1.15
   Palmitoyl-ACP + 2 H+ + Glycerol-3-phosphate => ACP + 1-hexadecanoyl-sn-glycerol 3-phosphate  (cytosol)
   Genes: WP_002564308.1 or WP_002584550.1 or WP_065548599.1

85. Lysophospholipase L1 (2-acylglycerophosphotidate, n-C16:1) (periplasm) (rxn08800_c0), EC 3.1.1.5
   1-hexadec-9-enoyl-sn-glycerol 3-phosphate + H2O <=> 2 H+ + Glycerol-3-phosphate + hexadecenoate  (cytosol)
   Genes: WP_157127726.1 or WP_236945984.1

86. isotetradecanoyl-CDPdiacylglycerol:sn-glycerol-3-phosphate 3-phosphatidyltransferase (rxn10261_c0), EC 2.7.8.5
   Glycerol-3-phosphate + CDP-1,2-diisotetradecanoylglycerol <=> Diisotetradecanoylphosphatidylglycerophosphate + CMP  (cytosol)
   Genes: WP_065548628.1 or WP_065551591.1

87. Lysophospholipase L1 (2-acylglycerophosphotidate, n-C14:0) (periplasm) (rxn08797_c0), EC 3.1.1.5
   H2O + 1-tetradecanoyl-sn-glycerol 3-phosphate <=> H+ + Glycerol-3-phosphate + Myristic acid  (cytosol)
   Genes: WP_157127726.1 or WP_236945984.1

88. Phosphatidylglycerol synthase (n-C12:0) (rxn09108_c0), EC 2.7.8.5
   Glycerol-3-phosphate + CDP-1,2-didodecanoylglycerol <=> Phosphatidylglycerophosphate didodecanoyl + CMP  (cytosol)
   Genes: WP_065548628.1 or WP_065551591.1

89. Phosphatidylglycerol synthase (n-C16:1) (rxn09112_c0), EC 2.7.8.5
   Glycerol-3-phosphate + CDP-1,2-dihexadec-9-enoylglycerol <=> Phosphatidylglycerophosphate dihexadec-9-enoyl + CMP  (cytosol)
   Genes: WP_065548628.1 or WP_065551591.1

90. Lysophospholipase L2 (2-acylglycerophosphoethanolamine, n-C14:0) (rxn08839_c0), EC 3.1.1.5
   2-Acyl-sn-glycero-3-phosphoethanolamine tetradecanoyl + H2O <=> Myristic acid + H+ + Glycerophosphoethanolamine  (cytosol)
   Genes: WP_157127726.1 or WP_236945984.1

91. Lysophospholipase L2 (2-acylglycerophosphoethanolamine, n-C18:1) (rxn08844_c0), EC 3.1.1.5
   2-Acyl-sn-glycero-3-phosphoethanolamine octadec-11-enoyl + H2O <=> H+ + Glycerophosphoethanolamine + octadecenoate  (cytosol)
   Genes: WP_157127726.1 or WP_236945984.1

92. Lysophospholipase L2 (2-acylglycerophosphoethanolamine, n-C18:0) (rxn08843_c0), EC 3.1.1.5
   2-Acyl-sn-glycero-3-phosphoethanolamine (n-C18:0) + H2O <=> H+ + Glycerophosphoethanolamine + ocdca  (cytosol)
   Genes: WP_157127726.1 or WP_236945984.1

93. Lysophospholipase L1 (2-acylglycerophosphoethanolamine, n-C14:0) (periplasm) (rxn08804_c0), EC 3.1.1.5
   1-Acyl-sn-glycero-3-phosphoethanolamine tetradecanoyl + H2O <=> H+ + Glycerophosphoethanolamine + Myristic acid  (cytosol)
   Genes: WP_157127726.1 or WP_236945984.1

94. Lysophospholipase L1 (2-acylglycerophosphoethanolamine, n-C12:0) (periplasm) (rxn08803_c0), EC 3.1.1.5
   1-Acyl-sn-glycero-3-phosphoethanolamine dodecanoyl + H2O <=> H+ + Glycerophosphoethanolamine + ddca  (cytosol)
   Genes: WP_157127726.1 or WP_236945984.1

95. Lysophospholipase L1 (2-acylglycerophosphoethanolamine, n-C16:0) (periplasm) (rxn08806_c0), EC 3.1.1.5
   1-Acyl-sn-glycero-3-phosphoethanolamine hexadecanoyl + H2O <=> H+ + Palmitate + Glycerophosphoethanolamine  (cytosol)
   Genes: WP_157127726.1 or WP_236945984.1

96. Lysophospholipase L1 (2-acylglycerophosphoglycerol, n-C16:0) (periplasm) (rxn08813_c0), EC 3.1.1.5
   1-Acyl-sn-glycero-3-phosphoglycerol hexadecanoyl + H2O <=> H+ + Palmitate + Glycerophosphoglycerol  (cytosol)
   Genes: WP_157127726.1 or WP_236945984.1

97. Lysophospholipase L2 (2-acylglycerophosphoglycerol, n-C16:0) (rxn08848_c0), EC 3.1.1.5
   2-Acyl-sn-glycero-3-phosphoglycerol hexadecanoyl + H2O <=> H+ + Palmitate + Glycerophosphoglycerol  (cytosol)
   Genes: WP_157127726.1 or WP_236945984.1

98. Glycerophosphodiester phosphodiesterase (Glycerophosphoglycerol) (rxn08669_c0), EC 3.1.4.46
   Glycerophosphoglycerol + H2O => Glycerol + H+ + Glycerol-3-phosphate  (cytosol)
   Genes: WP_065549481.1 or WP_065548979.1

99. Lysophospholipase L1 (2-acylglycerophosphoglycerol, n-C16:1) (periplasm) (rxn08814_c0), EC 3.1.1.5
   1-Acyl-sn-glycero-3-phosphoglycerol hexadec-9-enoyl + H2O <=> H+ + Glycerophosphoglycerol + hexadecenoate  (cytosol)
   Genes: WP_157127726.1 or WP_236945984.1

100. Lysophospholipase L2 (2-acylglycerophosphoglycerol, n-C12:0) (rxn08845_c0), EC 3.1.1.5
   2-Acyl-sn-glycero-3-phosphoglycerol dodecanoyl + H2O <=> H+ + ddca + Glycerophosphoglycerol  (cytosol)
   Genes: WP_157127726.1 or WP_236945984.1

101. Lysophospholipase L1 (2-acylglycerophosphoglycerol, n-C12:0) (periplasm) (rxn08810_c0), EC 3.1.1.5
   1-Acyl-sn-glycero-3-phosphoglycerol dodecanoyl + H2O <=> H+ + ddca + Glycerophosphoglycerol  (cytosol)
   Genes: WP_157127726.1 or WP_236945984.1

102. Lysophospholipase L1 (2-acylglycerophosphoglycerol, n-C18:0) (periplasm) (rxn08815_c0), EC 3.1.1.5
   1-Acyl-sn-glycero-3-phosphoglycerol octadecanoyl + H2O <=> H+ + ocdca + Glycerophosphoglycerol  (cytosol)
   Genes: WP_157127726.1 or WP_236945984.1

103. Lysophospholipase L2 (2-acylglycerophosphoglycerol, n-C18:0) (rxn08850_c0), EC 3.1.1.5
   2-Acyl-sn-glycero-3-phosphoglycerol octadecanoyl + H2O <=> H+ + ocdca + Glycerophosphoglycerol  (cytosol)
   Genes: WP_157127726.1 or WP_236945984.1

104. Lysophospholipase L1 (2-acylglycerophosphoglycerol, n-C14:1) (periplasm) (rxn08812_c0), EC 3.1.1.5
   1-Acyl-sn-glycero-3-phosphoglycerol tetradec-7-enoyl + H2O <=> H+ + Glycerophosphoglycerol + tetradecenoate  (cytosol)
   Genes: WP_157127726.1 or WP_236945984.1

105. Lysophospholipase L2 (2-acylglycerophosphoglycerol, n-C14:0) (rxn08846_c0), EC 3.1.1.5
   2-Acyl-sn-glycero-3-phosphoglycerol tetradecanoyl + H2O <=> H+ + Glycerophosphoglycerol + Myristic acid  (cytosol)
   Genes: WP_157127726.1 or WP_236945984.1

106. Lysophospholipase L2 (2-acylglycerophosphoglycerol, n-C18:1) (rxn08851_c0), EC 3.1.1.5
   2-Acyl-sn-glycero-3-phosphoglycerol octadec-11-enoyl + H2O <=> H+ + Glycerophosphoglycerol + octadecenoate  (cytosol)
   Genes: WP_157127726.1 or WP_236945984.1

107. Lysophospholipase L1 (2-acylglycerophosphoglycerol, n-C14:0) (periplasm) (rxn08811_c0), EC 3.1.1.5
   1-Acyl-sn-glycero-3-phosphoglycerol tetradecanoyl + H2O <=> H+ + Glycerophosphoglycerol + Myristic acid  (cytosol)
   Genes: WP_157127726.1 or WP_236945984.1

108. Lysophospholipase L1 (2-acylglycerophosphoglycerol, n-C18:1) (periplasm) (rxn08816_c0), EC 3.1.1.5
   1-Acyl-sn-glycero-3-phosphoglycerol octadec-11-enoyl + H2O <=> H+ + Glycerophosphoglycerol + octadecenoate  (cytosol)
   Genes: WP_157127726.1 or WP_236945984.1

109. Lysophospholipase L2 (2-acylglycerophosphoglycerol, n-C16:1) (rxn08849_c0), EC 3.1.1.5
   2-Acyl-sn-glycero-3-phosphoglycerol hexadec-9-enoyl + H2O <=> H+ + Glycerophosphoglycerol + hexadecenoate  (cytosol)
   Genes: WP_157127726.1 or WP_236945984.1

110. fatty-acid--CoA ligase (hexadecenoate), peroxisomal (rxn09450_c0)
   ATP + CoA + hexadecenoate => Hexadecenoyl-CoA + PPi + AMP  (cytosol)
   Genes: WP_065548598.1 or WP_065551164.1 or WP_236945965.1 or WP_236945964.1 or WP_236945598.1 or WP_065549219.1 or WP_065551367.1 or WP_065547221.1

111. Lysophospholipase L2 (2-acylglycerophosphoethanolamine, n-C16:1) (rxn08842_c0), EC 3.1.1.5
   2-Acyl-sn-glycero-3-phosphoethanolamine hexadec-9-enoyl + H2O <=> H+ + Glycerophosphoethanolamine + hexadecenoate  (cytosol)
   Genes: WP_157127726.1 or WP_236945984.1

112. Lysophospholipase L1 (2-acylglycerophosphoethanolamine, n-C14:1) (periplasm) (rxn08805_c0), EC 3.1.1.5
   1-Acyl-sn-glycero-3-phosphoethanolamine tetradec-7-enoyl + H2O <=> H+ + Glycerophosphoethanolamine + tetradecenoate  (cytosol)
   Genes: WP_157127726.1 or WP_236945984.1

113. fatty-acid--CoA ligase (octadecenoate) (rxn09448_c0)
   ATP + CoA + octadecenoate => Octadecenoyl-CoA + PPi + AMP  (cytosol)
   Genes: WP_065548598.1 or WP_065551164.1 or WP_236945965.1 or WP_236945964.1 or WP_236945598.1 or WP_065549219.1 or WP_065551367.1 or WP_065547221.1

114. 1-tetradecanoyl-sn-glycerol 3-phosphate O-acyltransferase (n-C14:0) (rxn08084_c0), EC 2.3.1.51
   Myristoyl-ACP + 1-tetradecanoyl-sn-glycerol 3-phosphate + H+ => ACP + 1,2-ditetradecanoyl-sn-glycerol 3-phosphate  (cytosol)
   Genes: WP_065549516.1 or WP_065549359.1

115. CDP-diacylglycerol synthetase (n-C14:0) (rxn08307_c0), EC 2.7.7.41
   CTP + 1,2-ditetradecanoyl-sn-glycerol 3-phosphate => PPi + H+ + CDP-1,2-ditetradecanoylglycerol  (cytosol)
   Genes: WP_002583365.1

116. isohexadecanoyl-phosphatidate cytidylyltransferase (rxn10225_c0), EC 2.7.7.41
   1,2-diisohexadecanoyl-sn-glycerol 3-phosphate + CTP => PPi + H+ + CDP-1,2-diisohexadecanoylglycerol  (cytosol)
   Genes: WP_002583365.1

117. Lactose galactohydrolase (rxn00816_c0), EC 3.2.1.108, 3.2.1.23
   LACT + H2O <=> D-Glucose + Galactose  (cytosol)
   Genes: WP_065548071.1 or WP_065547397.1 or WP_065547118.1 or WP_057573110.1 or WP_065549207.1 or WP_065550787.1 or WP_084414573.1 or WP_065550842.1 or WP_004074311.1 or WP_065549381.1 or WP_236946120.1 or WP_065547338.1 or WP_004074357.1 or WP_236946119.1

118. Maltodextrin glucosidase (maltopentaose) (rxn08934_c0)
   Maltopentaose + H2O <=> Maltotetraose + D-Glucose  (cytosol)
   Genes: WP_065548522.1

119. Maltodextrin glucosidase (maltohexaose) (rxn08935_c0)
   H2O + Maltohexaose <=> D-Glucose + Maltopentaose  (cytosol)
   Genes: WP_065548522.1

120. Maltodextrin glucosidase (maltotetraose) (rxn08933_c0)
   H2O + Maltotetraose <=> D-Glucose + Amylotriose  (cytosol)
   Genes: WP_065550815.1 or WP_065551769.1

121. D-glucose aldose-ketose-isomerase (rxn00223_c0), EC 5.3.1.5
   D-Glucose <=> D-Fructose  (cytosol)
   Genes: WP_065547836.1

122. ATP:D-fructose 6-phosphotransferase (rxn00547_c0), EC 2.7.1.1, 2.7.1.4
   D-Fructose + ATP => ADP + H+ + D-fructose-6-phosphate  (cytosol)
   Genes: WP_065548514.1 or WP_057571802.1